Organism: Homo sapiens

## Associated metabolites
PC(20:1(11Z)/P-18:1(9Z)); PC(20:2(11Z,14Z)/14:0); PC(20:2(11Z,14Z)/14:1(9Z)); PC(20:2(11Z,14Z)/15:0); PC(20:2(11Z,14Z)/16:0); PC(20:2(11Z,14Z)/16:1(9Z)); PC(20:2(11Z,14Z)/18:0); PC(20:2(11Z,14Z)/18:1(11Z)); PC(20:2(11Z,14Z)/18:1(9Z)); PC(20:2(11Z,14Z)/18:2(9Z,12Z)); PC(20:2(11Z,14Z)/18:3(6Z,9Z,12Z)); PC(20:2(11Z,14Z)/18:3(9Z,12Z,15Z)); PC(20:2(11Z,14Z)/18:4(6Z,9Z,12Z,15Z)); PC(20:2(11Z,14Z)/20:0); PC(20:2(11Z,14Z)/20:1(11Z)); PC(20:2(11Z,14Z)/20:2(11Z,14Z)); PC(20:2(11Z,14Z)/20:3(5Z,8Z,11Z)); PC(20:2(11Z,14Z)/20:3(8Z,11Z,14Z)); PC(20:2(11Z,14Z)/20:4(5Z,8Z,11Z,14Z)); PC(20:2(11Z,14Z)/20:4(8Z,11Z,14Z,17Z)); PC(20:2(11Z,14Z)/20:5(5Z,8Z,11Z,14Z,17Z)); PC(20:2(11Z,14Z)/22:0); PC(20:2(11Z,14Z)/22:1(13Z)); PC(20:2(11Z,14Z)/22:2(13Z,16Z)); PC(20:2(11Z,14Z)/22:4(7Z,10Z,13Z,16Z)); PC(20:2(11Z,14Z)/22:5(4Z,7Z,10Z,13Z,16Z)); PC(20:2(11Z,14Z)/22:5(7Z,10Z,13Z,16Z,19Z)); PC(20:2(11Z,14Z)/22:6(4Z,7Z,10Z,13Z,16Z,19Z)); PC(20:2(11Z,14Z)/24:0); PC(20:2(11Z,14Z)/24:1(15Z)); PC(20:2(11Z,14Z)/P-16:0); PC(20:2(11Z,14Z)/P-18:0); PC(20:2(11Z,14Z)/P-18:1(11Z)); PC(20:2(11Z,14Z)/P-18:1(9Z)); PC(20:3(5Z,8Z,11Z)/14:0); PC(20:3(5Z,8Z,11Z)/14:1(9Z)); PC(20:3(5Z,8Z,11Z)/15:0); PC(20:3(5Z,8Z,11Z)/16:0); PC(20:3(5Z,8Z,11Z)/16:1(9Z)); PC(20:3(5Z,8Z,11Z)/18:0); PC(20:3(5Z,8Z,11Z)/18:1(11Z)); PC(20:3(5Z,8Z,11Z)/18:1(9Z)); PC(20:3(5Z,8Z,11Z)/18:2(9Z,12Z)); PC(20:3(5Z,8Z,11Z)/18:3(6Z,9Z,12Z)); PC(20:3(5Z,8Z,11Z)/18:3(9Z,12Z,15Z)); PC(20:3(5Z,8Z,11Z)/18:4(6Z,9Z,12Z,15Z)); PC(20:3(5Z,8Z,11Z)/20:0); PC(20:3(5Z,8Z,11Z)/20:1(11Z)); PC(20:3(5Z,8Z,11Z)/20:2(11Z,14Z)); PC(20:3(5Z,8Z,11Z)/20:3(5Z,8Z,11Z)); PC(20:3(5Z,8Z,11Z)/20:3(8Z,11Z,14Z)); PC(20:3(5Z,8Z,11Z)/20:4(5Z,8Z,11Z,14Z)); PC(20:3(5Z,8Z,11Z)/20:4(8Z,11Z,14Z,17Z)); PC(20:3(5Z,8Z,11Z)/20:5(5Z,8Z,11Z,14Z,17Z)); PC(20:3(5Z,8Z,11Z)/22:0); PC(20:3(5Z,8Z,11Z)/22:1(13Z)); PC(20:3(5Z,8Z,11Z)/22:2(13Z,16Z)); PC(20:3(5Z,8Z,11Z)/22:4(7Z,10Z,13Z,16Z)); PC(20:3(5Z,8Z,11Z)/22:5(4Z,7Z,10Z,13Z,16Z)); PC(20:3(5Z,8Z,11Z)/22:5(7Z,10Z,13Z,16Z,19Z)); PC(20:3(5Z,8Z,11Z)/22:6(4Z,7Z,10Z,13Z,16Z,19Z)); PC(20:3(5Z,8Z,11Z)/24:0); PC(20:3(5Z,8Z,11Z)/24:1(15Z)); PC(20:3(5Z,8Z,11Z)/P-16:0); PC(20:3(5Z,8Z,11Z)/P-18:0); PC(20:3(5Z,8Z,11Z)/P-18:1(11Z)); PC(20:3(5Z,8Z,11Z)/P-18:1(9Z)); PC(20:3(8Z,11Z,14Z)/14:0); PC(20:3(8Z,11Z,14Z)/14:1(9Z)); PC(20:3(8Z,11Z,14Z)/15:0); PC(20:3(8Z,11Z,14Z)/16:0); PC(20:3(8Z,11Z,14Z)/16:1(9Z)); PC(20:3(8Z,11Z,14Z)/18:0); PC(20:3(8Z,11Z,14Z)/18:1(11Z)); PC(20:3(8Z,11Z,14Z)/18:1(9Z)); PC(20:3(8Z,11Z,14Z)/18:2(9Z,12Z)); PC(20:3(8Z,11Z,14Z)/18:3(6Z,9Z,12Z)); PC(20:3(8Z,11Z,14Z)/18:3(9Z,12Z,15Z)); PC(20:3(8Z,11Z,14Z)/18:4(6Z,9Z,12Z,15Z)); PC(20:3(8Z,11Z,14Z)/20:0); PC(20:3(8Z,11Z,14Z)/20:2(11Z,14Z)); PC(20:3(8Z,11Z,14Z)/20:3(5Z,8Z,11Z)); PC(20:3(8Z,11Z,14Z)/20:3(8Z,11Z,14Z)); PC(20:3(8Z,11Z,14Z)/20:4(5Z,8Z,11Z,14Z)); PC(20:3(8Z,11Z,14Z)/20:4(8Z,11Z,14Z,17Z)); PC(20:3(8Z,11Z,14Z)/20:5(5Z,8Z,11Z,14Z,17Z)); PC(20:3(8Z,11Z,14Z)/22:0); PC(20:3(8Z,11Z,14Z)/22:1(13Z)); PC(20:3(8Z,11Z,14Z)/22:2(13Z,16Z)); PC(20:3(8Z,11Z,14Z)/22:4(7Z,10Z,13Z,16Z)); PC(20:3(8Z,11Z,14Z)/22:5(4Z,7Z,10Z,13Z,16Z)); PC(20:3(8Z,11Z,14Z)/22:5(7Z,10Z,13Z,16Z,19Z)); PC(20:3(8Z,11Z,14Z)/22:6(4Z,7Z,10Z,13Z,16Z,19Z)); PC(20:3(8Z,11Z,14Z)/24:0); PC(20:3(8Z,11Z,14Z)/24:1(15Z)); PC(20:3(8Z,11Z,14Z)/P-16:0); PC(20:3(8Z,11Z,14Z)/P-18:0); PC(20:3(8Z,11Z,14Z)/P-18:1(11Z)); PC(20:3(8Z,11Z,14Z)/P-18:1(9Z)); PC(20:4(5Z,8Z,11Z,14Z)/14:0); PC(20:4(5Z,8Z,11Z,14Z)/14:1(9Z)); PC(20:4(5Z,8Z,11Z,14Z)/15:0); PC(20:4(5Z,8Z,11Z,14Z)/16:0); PC(20:4(5Z,8Z,11Z,14Z)/16:1(9Z)); PC(20:4(5Z,8Z,11Z,14Z)/18:0); PC(20:4(5Z,8Z,11Z,14Z)/18:1(11Z)); PC(20:4(5Z,8Z,11Z,14Z)/18:1(9Z)); PC(20:4(5Z,8Z,11Z,14Z)/18:2(9Z,12Z)); PC(20:4(5Z,8Z,11Z,14Z)/18:3(6Z,9Z,12Z)); PC(20:4(5Z,8Z,11Z,14Z)/18:3(9Z,12Z,15Z)); PC(20:4(5Z,8Z,11Z,14Z)/18:4(6Z,9Z,12Z,15Z)); PC(20:4(5Z,8Z,11Z,14Z)/20:0); PC(20:4(5Z,8Z,11Z,14Z)/20:1(11Z)); PC(20:4(5Z,8Z,11Z,14Z)/20:2(11Z,14Z)); PC(20:4(5Z,8Z,11Z,14Z)/20:3(5Z,8Z,11Z)); PC(20:4(5Z,8Z,11Z,14Z)/20:3(8Z,11Z,14Z)); PC(20:4(5Z,8Z,11Z,14Z)/20:4(5Z,8Z,11Z,14Z)); PC(20:4(5Z,8Z,11Z,14Z)/20:4(8Z,11Z,14Z,17Z)); PC(20:4(5Z,8Z,11Z,14Z)/20:5(5Z,8Z,11Z,14Z,17Z)); PC(20:4(5Z,8Z,11Z,14Z)/22:0); PC(20:4(5Z,8Z,11Z,14Z)/22:1(13Z)); PC(20:4(5Z,8Z,11Z,14Z)/22:2(13Z,16Z)); PC(20:4(5Z,8Z,11Z,14Z)/22:4(7Z,10Z,13Z,16Z)); PC(20:4(5Z,8Z,11Z,14Z)/22:5(4Z,7Z,10Z,13Z,16Z)); PC(20:4(5Z,8Z,11Z,14Z)/22:5(7Z,10Z,13Z,16Z,19Z)); PC(20:4(5Z,8Z,11Z,14Z)/22:6(4Z,7Z,10Z,13Z,16Z,19Z)); PC(20:4(5Z,8Z,11Z,14Z)/24:0); PC(20:4(5Z,8Z,11Z,14Z)/24:1(15Z)); PC(20:4(5Z,8Z,11Z,14Z)/P-16:0); PC(20:4(5Z,8Z,11Z,14Z)/P-18:0); PC(20:4(5Z,8Z,11Z,14Z)/P-18:1(11Z)); PC(20:4(5Z,8Z,11Z,14Z)/P-18:1(9Z)); PC(20:4(8Z,11Z,14Z,17Z)/14:0); PC(20:4(8Z,11Z,14Z,17Z)/14:1(9Z)); PC(20:4(8Z,11Z,14Z,17Z)/15:0); PC(20:4(8Z,11Z,14Z,17Z)/16:0); PC(20:4(8Z,11Z,14Z,17Z)/16:1(9Z)); PC(20:4(8Z,11Z,14Z,17Z)/18:0); PC(20:4(8Z,11Z,14Z,17Z)/18:1(11Z)); PC(20:4(8Z,11Z,14Z,17Z)/18:1(9Z)); PC(20:4(8Z,11Z,14Z,17Z)/18:2(9Z,12Z)); PC(20:4(8Z,11Z,14Z,17Z)/18:3(6Z,9Z,12Z)); PC(20:4(8Z,11Z,14Z,17Z)/18:3(9Z,12Z,15Z)); PC(20:4(8Z,11Z,14Z,17Z)/18:4(6Z,9Z,12Z,15Z)); PC(20:4(8Z,11Z,14Z,17Z)/20:0); PC(20:4(8Z,11Z,14Z,17Z)/20:1(11Z)); PC(20:4(8Z,11Z,14Z,17Z)/20:2(11Z,14Z)); PC(20:4(8Z,11Z,14Z,17Z)/20:3(5Z,8Z,11Z)); PC(20:4(8Z,11Z,14Z,17Z)/20:3(8Z,11Z,14Z)); PC(20:4(8Z,11Z,14Z,17Z)/20:4(5Z,8Z,11Z,14Z)); PC(20:4(8Z,11Z,14Z,17Z)/20:4(8Z,11Z,14Z,17Z)); PC(20:4(8Z,11Z,14Z,17Z)/20:5(5Z,8Z,11Z,14Z,17Z)); PC(20:4(8Z,11Z,14Z,17Z)/22:0); PC(20:4(8Z,11Z,14Z,17Z)/22:1(13Z)); PC(20:4(8Z,11Z,14Z,17Z)/22:2(13Z,16Z)); PC(20:4(8Z,11Z,14Z,17Z)/22:4(7Z,10Z,13Z,16Z)); PC(20:4(8Z,11Z,14Z,17Z)/22:5(4Z,7Z,10Z,13Z,16Z)); PC(20:4(8Z,11Z,14Z,17Z)/22:5(7Z,10Z,13Z,16Z,19Z)); PC(20:4(8Z,11Z,14Z,17Z)/22:6(4Z,7Z,10Z,13Z,16Z,19Z)); PC(20:4(8Z,11Z,14Z,17Z)/24:0); PC(20:4(8Z,11Z,14Z,17Z)/24:1(15Z)); PC(20:4(8Z,11Z,14Z,17Z)/P-16:0); PC(20:4(8Z,11Z,14Z,17Z)/P-18:0); PC(20:4(8Z,11Z,14Z,17Z)/P-18:1(11Z)); PC(20:4(8Z,11Z,14Z,17Z)/P-18:1(9Z)); PC(20:5(5Z,8Z,11Z,14Z,17Z)/14:0); PC(20:5(5Z,8Z,11Z,14Z,17Z)/14:1(9Z)); PC(20:5(5Z,8Z,11Z,14Z,17Z)/15:0); PC(20:5(5Z,8Z,11Z,14Z,17Z)/16:0); PC(20:5(5Z,8Z,11Z,14Z,17Z)/16:1(9Z)); PC(20:5(5Z,8Z,11Z,14Z,17Z)/18:0); PC(20:5(5Z,8Z,11Z,14Z,17Z)/18:1(11Z)); PC(20:5(5Z,8Z,11Z,14Z,17Z)/18:1(9Z)); PC(20:5(5Z,8Z,11Z,14Z,17Z)/18:2(9Z,12Z)); PC(20:5(5Z,8Z,11Z,14Z,17Z)/18:3(6Z,9Z,12Z)); PC(20:5(5Z,8Z,11Z,14Z,17Z)/18:3(9Z,12Z,15Z)); PC(20:5(5Z,8Z,11Z,14Z,17Z)/18:4(6Z,9Z,12Z,15Z)); PC(20:5(5Z,8Z,11Z,14Z,17Z)/20:0); PC(20:5(5Z,8Z,11Z,14Z,17Z)/20:1(11Z)); PC(20:5(5Z,8Z,11Z,14Z,17Z)/20:2(11Z,14Z)); PC(20:5(5Z,8Z,11Z,14Z,17Z)/20:3(5Z,8Z,11Z)); PC(20:5(5Z,8Z,11Z,14Z,17Z)/20:3(8Z,11Z,14Z)); PC(20:5(5Z,8Z,11Z,14Z,17Z)/20:4(5Z,8Z,11Z,14Z)); PC(20:5(5Z,8Z,11Z,14Z,17Z)/20:4(8Z,11Z,14Z,17Z)); PC(20:5(5Z,8Z,11Z,14Z,17Z)/20:5(5Z,8Z,11Z,14Z,17Z)); PC(20:5(5Z,8Z,11Z,14Z,17Z)/22:0); PC(20:5(5Z,8Z,11Z,14Z,17Z)/22:1(13Z)); PC(20:5(5Z,8Z,11Z,14Z,17Z)/22:2(13Z,16Z)); PC(20:5(5Z,8Z,11Z,14Z,17Z)/22:4(7Z,10Z,13Z,16Z)); PC(20:5(5Z,8Z,11Z,14Z,17Z)/22:5(4Z,7Z,10Z,13Z,16Z)); PC(20:5(5Z,8Z,11Z,14Z,17Z)/22:5(7Z,10Z,13Z,16Z,19Z)); PC(20:5(5Z,8Z,11Z,14Z,17Z)/22:6(4Z,7Z,10Z,13Z,16Z,19Z)); PC(20:5(5Z,8Z,11Z,14Z,17Z)/24:0); PC(20:5(5Z,8Z,11Z,14Z,17Z)/24:1(15Z)); PC(20:5(5Z,8Z,11Z,14Z,17Z)/P-16:0); PC(20:5(5Z,8Z,11Z,14Z,17Z)/P-18:0); PC(20:5(5Z,8Z,11Z,14Z,17Z)/P-18:1(11Z)); PC(20:5(5Z,8Z,11Z,14Z,17Z)/P-18:1(9Z)); PC(22:0/14:0); PC(22:0/14:1(9Z)); PC(22:0/15:0); PC(22:0/16:0); PC(22:0/16:1(9Z)); PC(22:0/18:0); PC(22:0/18:1(11Z)); PC(22:0/18:1(9Z)); PC(22:0/18:2(9Z,12Z)); PC(22:0/18:3(6Z,9Z,12Z)); PC(22:0/18:3(9Z,12Z,15Z)); PC(22:0/18:4(6Z,9Z,12Z,15Z)); PC(22:0/20:0); PC(22:0/20:1(11Z)); PC(22:0/20:2(11Z,14Z)); PC(22:0/20:3(5Z,8Z,11Z)); PC(22:0/20:3(8Z,11Z,14Z)); PC(22:0/20:4(5Z,8Z,11Z,14Z)); PC(22:0/20:4(8Z,11Z,14Z,17Z)); PC(22:0/20:5(5Z,8Z,11Z,14Z,17Z)); PC(22:0/22:0); PC(22:0/22:1(13Z)); PC(22:0/22:2(13Z,16Z)); PC(22:0/22:4(7Z,10Z,13Z,16Z)); PC(22:0/22:5(4Z,7Z,10Z,13Z,16Z)); PC(22:0/22:5(7Z,10Z,13Z,16Z,19Z)); PC(22:0/22:6(4Z,7Z,10Z,13Z,16Z,19Z)); PC(22:0/24:0); PC(22:0/24:1(15Z)); PC(22:0/P-16:0); PC(22:0/P-18:0); PC(22:0/P-18:1(11Z)); PC(22:0/P-18:1(9Z)); PC(22:1(13Z)/14:0); PC(22:1(13Z)/14:1(9Z)); PC(22:1(13Z)/15:0); PC(22:1(13Z)/16:0); PC(22:1(13Z)/16:1(9Z)); PC(22:1(13Z)/18:0); PC(22:1(13Z)/18:1(9Z)); PC(22:1(13Z)/18:2(9Z,12Z)); PC(22:1(13Z)/18:3(6Z,9Z,12Z)); PC(22:1(13Z)/18:3(9Z,12Z,15Z)); PC(22:1(13Z)/18:4(6Z,9Z,12Z,15Z)); PC(22:1(13Z)/20:0); PC(22:1(13Z)/20:1(11Z)); PC(22:1(13Z)/20:2(11Z,14Z)); PC(22:1(13Z)/20:3(5Z,8Z,11Z)); PC(22:1(13Z)/20:3(8Z,11Z,14Z)); PC(22:1(13Z)/20:4(5Z,8Z,11Z,14Z)); PC(22:1(13Z)/20:4(8Z,11Z,14Z,17Z)); PC(22:1(13Z)/20:5(5Z,8Z,11Z,14Z,17Z)); PC(22:1(13Z)/22:0); PC(22:1(13Z)/22:1(13Z)); PC(22:1(13Z)/22:2(13Z,16Z)); PC(22:1(13Z)/22:4(7Z,10Z,13Z,16Z)); PC(22:1(13Z)/22:5(4Z,7Z,10Z,13Z,16Z)); PC(22:1(13Z)/22:5(7Z,10Z,13Z,16Z,19Z)); PC(22:1(13Z)/22:6(4Z,7Z,10Z,13Z,16Z,19Z)); PC(22:1(13Z)/24:0); PC(22:1(13Z)/24:1(15Z)); PC(22:1(13Z)/P-16:0); PC(22:1(13Z)/P-18:0); PC(22:1(13Z)/P-18:1(11Z)); PC(22:1(13Z)/P-18:1(9Z)); PC(22:2(13Z,16Z)/14:0); PC(22:2(13Z,16Z)/14:1(9Z)); PC(22:2(13Z,16Z)/15:0); PC(22:2(13Z,16Z)/16:0); PC(22:2(13Z,16Z)/16:1(9Z)); PC(22:2(13Z,16Z)/18:0); PC(22:2(13Z,16Z)/18:1(11Z)); PC(22:2(13Z,16Z)/18:1(9Z)); PC(22:2(13Z,16Z)/18:2(9Z,12Z)); PC(22:2(13Z,16Z)/18:3(6Z,9Z,12Z)); PC(22:2(13Z,16Z)/18:3(9Z,12Z,15Z)); PC(22:2(13Z,16Z)/18:4(6Z,9Z,12Z,15Z)); PC(22:2(13Z,16Z)/20:0); PC(22:2(13Z,16Z)/20:1(11Z)); PC(22:2(13Z,16Z)/20:2(11Z,14Z)); PC(22:2(13Z,16Z)/20:3(5Z,8Z,11Z)); PC(22:2(13Z,16Z)/20:3(8Z,11Z,14Z)); PC(22:2(13Z,16Z)/20:4(5Z,8Z,11Z,14Z)); PC(22:2(13Z,16Z)/20:4(8Z,11Z,14Z,17Z)); PC(22:2(13Z,16Z)/20:5(5Z,8Z,11Z,14Z,17Z)); PC(22:2(13Z,16Z)/22:0); PC(22:2(13Z,16Z)/22:1(13Z)); PC(22:2(13Z,16Z)/22:2(13Z,16Z)); PC(22:2(13Z,16Z)/22:4(7Z,10Z,13Z,16Z)); PC(22:2(13Z,16Z)/22:5(4Z,7Z,10Z,13Z,16Z)); PC(22:2(13Z,16Z)/22:5(7Z,10Z,13Z,16Z,19Z)); PC(22:2(13Z,16Z)/22:6(4Z,7Z,10Z,13Z,16Z,19Z)); PC(22:2(13Z,16Z)/24:0); PC(22:2(13Z,16Z)/24:1(15Z)); PC(22:2(13Z,16Z)/P-16:0); PC(22:2(13Z,16Z)/P-18:0); PC(22:2(13Z,16Z)/P-18:1(11Z)); PC(22:2(13Z,16Z)/P-18:1(9Z)); PC(22:4(7Z,10Z,13Z,16Z)/14:0); PC(22:4(7Z,10Z,13Z,16Z)/14:1(9Z)); PC(22:4(7Z,10Z,13Z,16Z)/15:0); PC(22:4(7Z,10Z,13Z,16Z)/16:0); PC(22:4(7Z,10Z,13Z,16Z)/16:1(9Z)); PC(22:4(7Z,10Z,13Z,16Z)/18:0); PC(22:4(7Z,10Z,13Z,16Z)/18:1(11Z)); PC(22:4(7Z,10Z,13Z,16Z)/18:1(9Z)); PC(22:4(7Z,10Z,13Z,16Z)/18:2(9Z,12Z)); PC(22:4(7Z,10Z,13Z,16Z)/18:3(6Z,9Z,12Z)); PC(22:4(7Z,10Z,13Z,16Z)/18:3(9Z,12Z,15Z)); PC(22:4(7Z,10Z,13Z,16Z)/18:4(6Z,9Z,12Z,15Z)); PC(22:4(7Z,10Z,13Z,16Z)/20:0); PC(22:4(7Z,10Z,13Z,16Z)/20:1(11Z)); PC(22:4(7Z,10Z,13Z,16Z)/20:2(11Z,14Z)); PC(22:4(7Z,10Z,13Z,16Z)/20:3(5Z,8Z,11Z)); PC(22:4(7Z,10Z,13Z,16Z)/20:3(8Z,11Z,14Z)); PC(22:4(7Z,10Z,13Z,16Z)/20:4(5Z,8Z,11Z,14Z)); PC(22:4(7Z,10Z,13Z,16Z)/20:4(8Z,11Z,14Z,17Z)); PC(22:4(7Z,10Z,13Z,16Z)/20:5(5Z,8Z,11Z,14Z,17Z)); PC(22:4(7Z,10Z,13Z,16Z)/22:0); PC(22:4(7Z,10Z,13Z,16Z)/22:1(13Z)); PC(22:4(7Z,10Z,13Z,16Z)/22:2(13Z,16Z)); PC(22:4(7Z,10Z,13Z,16Z)/22:4(7Z,10Z,13Z,16Z)); PC(22:4(7Z,10Z,13Z,16Z)/22:5(4Z,7Z,10Z,13Z,16Z)); PC(22:4(7Z,10Z,13Z,16Z)/22:5(7Z,10Z,13Z,16Z,19Z)); PC(22:4(7Z,10Z,13Z,16Z)/22:6(4Z,7Z,10Z,13Z,16Z,19Z)); PC(22:4(7Z,10Z,13Z,16Z)/24:0); PC(22:4(7Z,10Z,13Z,16Z)/24:1(15Z)); PC(22:4(7Z,10Z,13Z,16Z)/P-16:0); PC(22:4(7Z,10Z,13Z,16Z)/P-18:0); PC(22:4(7Z,10Z,13Z,16Z)/P-18:1(11Z)); PC(22:4(7Z,10Z,13Z,16Z)/P-18:1(9Z)); PC(22:5(4Z,7Z,10Z,13Z,16Z)/14:0); PC(22:5(4Z,7Z,10Z,13Z,16Z)/14:1(9Z)); PC(22:5(4Z,7Z,10Z,13Z,16Z)/15:0); PC(22:5(4Z,7Z,10Z,13Z,16Z)/16:0); PC(22:5(4Z,7Z,10Z,13Z,16Z)/16:1(9Z)); PC(22:5(4Z,7Z,10Z,13Z,16Z)/18:0); PC(22:5(4Z,7Z,10Z,13Z,16Z)/18:1(11Z)); PC(22:5(4Z,7Z,10Z,13Z,16Z)/18:1(9Z)); PC(22:5(4Z,7Z,10Z,13Z,16Z)/18:2(9Z,12Z)); PC(22:5(4Z,7Z,10Z,13Z,16Z)/18:3(6Z,9Z,12Z)); PC(22:5(4Z,7Z,10Z,13Z,16Z)/18:3(9Z,12Z,15Z)); PC(22:5(4Z,7Z,10Z,13Z,16Z)/18:4(6Z,9Z,12Z,15Z)); PC(22:5(4Z,7Z,10Z,13Z,16Z)/20:0); PC(22:5(4Z,7Z,10Z,13Z,16Z)/20:1(11Z)); PC(22:5(4Z,7Z,10Z,13Z,16Z)/20:2(11Z,14Z)); PC(22:5(4Z,7Z,10Z,13Z,16Z)/20:3(5Z,8Z,11Z)); PC(22:5(4Z,7Z,10Z,13Z,16Z)/20:3(8Z,11Z,14Z)); PC(22:5(4Z,7Z,10Z,13Z,16Z)/20:4(5Z,8Z,11Z,14Z)); PC(22:5(4Z,7Z,10Z,13Z,16Z)/20:4(8Z,11Z,14Z,17Z)); PC(22:5(4Z,7Z,10Z,13Z,16Z)/20:5(5Z,8Z,11Z,14Z,17Z)); PC(22:5(4Z,7Z,10Z,13Z,16Z)/22:0); PC(22:5(4Z,7Z,10Z,13Z,16Z)/22:1(13Z)); PC(22:5(4Z,7Z,10Z,13Z,16Z)/22:2(13Z,16Z)); PC(22:5(4Z,7Z,10Z,13Z,16Z)/22:4(7Z,10Z,13Z,16Z)); PC(22:5(4Z,7Z,10Z,13Z,16Z)/22:5(4Z,7Z,10Z,13Z,16Z)); PC(22:5(4Z,7Z,10Z,13Z,16Z)/22:5(7Z,10Z,13Z,16Z,19Z)); PC(22:5(4Z,7Z,10Z,13Z,16Z)/22:6(4Z,7Z,10Z,13Z,16Z,19Z)); PC(22:5(4Z,7Z,10Z,13Z,16Z)/24:0); PC(22:5(4Z,7Z,10Z,13Z,16Z)/24:1(15Z)); PC(22:5(4Z,7Z,10Z,13Z,16Z)/P-16:0); PC(22:5(4Z,7Z,10Z,13Z,16Z)/P-18:0); PC(22:5(4Z,7Z,10Z,13Z,16Z)/P-18:1(11Z)); PC(22:5(4Z,7Z,10Z,13Z,16Z)/P-18:1(9Z)); PC(22:5(7Z,10Z,13Z,16Z,19Z)/14:0); PC(22:5(7Z,10Z,13Z,16Z,19Z)/14:1(9Z)); PC(22:5(7Z,10Z,13Z,16Z,19Z)/15:0); PC(22:5(7Z,10Z,13Z,16Z,19Z)/16:0); PC(22:5(7Z,10Z,13Z,16Z,19Z)/16:1(9Z)); PC(22:5(7Z,10Z,13Z,16Z,19Z)/18:0); PC(22:5(7Z,10Z,13Z,16Z,19Z)/18:1(11Z)); PC(22:5(7Z,10Z,13Z,16Z,19Z)/18:1(9Z)); PC(22:5(7Z,10Z,13Z,16Z,19Z)/18:2(9Z,12Z)); PC(22:5(7Z,10Z,13Z,16Z,19Z)/18:3(6Z,9Z,12Z)); PC(22:5(7Z,10Z,13Z,16Z,19Z)/18:3(9Z,12Z,15Z)); PC(22:5(7Z,10Z,13Z,16Z,19Z)/18:4(6Z,9Z,12Z,15Z)); PC(22:5(7Z,10Z,13Z,16Z,19Z)/20:0); PC(22:5(7Z,10Z,13Z,16Z,19Z)/20:1(11Z)); PC(22:5(7Z,10Z,13Z,16Z,19Z)/20:2(11Z,14Z)); PC(22:5(7Z,10Z,13Z,16Z,19Z)/20:3(5Z,8Z,11Z)); PC(22:5(7Z,10Z,13Z,16Z,19Z)/20:3(8Z,11Z,14Z)); PC(22:5(7Z,10Z,13Z,16Z,19Z)/20:4(5Z,8Z,11Z,14Z)); PC(22:5(7Z,10Z,13Z,16Z,19Z)/20:4(8Z,11Z,14Z,17Z)); PC(22:5(7Z,10Z,13Z,16Z,19Z)/20:5(5Z,8Z,11Z,14Z,17Z)); PC(22:5(7Z,10Z,13Z,16Z,19Z)/22:0); PC(22:5(7Z,10Z,13Z,16Z,19Z)/22:1(13Z)); PC(22:5(7Z,10Z,13Z,16Z,19Z)/22:2(13Z,16Z)); PC(22:5(7Z,10Z,13Z,16Z,19Z)/22:4(7Z,10Z,13Z,16Z)); PC(22:5(7Z,10Z,13Z,16Z,19Z)/22:5(4Z,7Z,10Z,13Z,16Z)); PC(22:5(7Z,10Z,13Z,16Z,19Z)/22:5(7Z,10Z,13Z,16Z,19Z)); PC(22:5(7Z,10Z,13Z,16Z,19Z)/22:6(4Z,7Z,10Z,13Z,16Z,19Z)); PC(22:5(7Z,10Z,13Z,16Z,19Z)/24:0); PC(22:5(7Z,10Z,13Z,16Z,19Z)/24:1(15Z)); PC(22:5(7Z,10Z,13Z,16Z,19Z)/P-16:0); PC(22:5(7Z,10Z,13Z,16Z,19Z)/P-18:0); PC(22:5(7Z,10Z,13Z,16Z,19Z)/P-18:1(11Z)); PC(22:5(7Z,10Z,13Z,16Z,19Z)/P-18:1(9Z)); PC(22:6(4Z,7Z,10Z,13Z,16Z,19Z)/14:0); PC(22:6(4Z,7Z,10Z,13Z,16Z,19Z)/14:1(9Z)); PC(22:6(4Z,7Z,10Z,13Z,16Z,19Z)/15:0); PC(22:6(4Z,7Z,10Z,13Z,16Z,19Z)/16:0); PC(22:6(4Z,7Z,10Z,13Z,16Z,19Z)/16:1(9Z)); PC(22:6(4Z,7Z,10Z,13Z,16Z,19Z)/18:0); PC(22:6(4Z,7Z,10Z,13Z,16Z,19Z)/18:1(11Z)); PC(22:6(4Z,7Z,10Z,13Z,16Z,19Z)/18:1(9Z)); PC(22:6(4Z,7Z,10Z,13Z,16Z,19Z)/18:2(9Z,12Z)); PC(22:6(4Z,7Z,10Z,13Z,16Z,19Z)/18:3(6Z,9Z,12Z)); PC(22:6(4Z,7Z,10Z,13Z,16Z,19Z)/18:3(9Z,12Z,15Z)); PC(22:6(4Z,7Z,10Z,13Z,16Z,19Z)/18:4(6Z,9Z,12Z,15Z)); PC(22:6(4Z,7Z,10Z,13Z,16Z,19Z)/20:0); PC(22:6(4Z,7Z,10Z,13Z,16Z,19Z)/20:1(11Z)); PC(22:6(4Z,7Z,10Z,13Z,16Z,19Z)/20:2(11Z,14Z)); PC(22:6(4Z,7Z,10Z,13Z,16Z,19Z)/20:3(5Z,8Z,11Z)); PC(22:6(4Z,7Z,10Z,13Z,16Z,19Z)/20:3(8Z,11Z,14Z)); PC(22:6(4Z,7Z,10Z,13Z,16Z,19Z)/20:4(5Z,8Z,11Z,14Z)); PC(22:6(4Z,7Z,10Z,13Z,16Z,19Z)/20:4(8Z,11Z,14Z,17Z)); PC(22:6(4Z,7Z,10Z,13Z,16Z,19Z)/20:5(5Z,8Z,11Z,14Z,17Z)); PC(22:6(4Z,7Z,10Z,13Z,16Z,19Z)/22:0); PC(22:6(4Z,7Z,10Z,13Z,16Z,19Z)/22:1(13Z)); PC(22:6(4Z,7Z,10Z,13Z,16Z,19Z)/22:2(13Z,16Z)); PC(22:6(4Z,7Z,10Z,13Z,16Z,19Z)/22:4(7Z,10Z,13Z,16Z)); PC(22:6(4Z,7Z,10Z,13Z,16Z,19Z)/22:5(4Z,7Z,10Z,13Z,16Z)); PC(22:6(4Z,7Z,10Z,13Z,16Z,19Z)/22:5(7Z,10Z,13Z,16Z,19Z)); PC(22:6(4Z,7Z,10Z,13Z,16Z,19Z)/22:6(4Z,7Z,10Z,13Z,16Z,19Z)); PC(22:6(4Z,7Z,10Z,13Z,16Z,19Z)/24:0); PC(22:6(4Z,7Z,10Z,13Z,16Z,19Z)/24:1(15Z)); PC(22:6(4Z,7Z,10Z,13Z,16Z,19Z)/P-16:0); PC(22:6(4Z,7Z,10Z,13Z,16Z,19Z)/P-18:0); PC(22:6(4Z,7Z,10Z,13Z,16Z,19Z)/P-18:1(11Z)); PC(22:6(4Z,7Z,10Z,13Z,16Z,19Z)/P-18:1(9Z)); PC(24:0/14:0); PC(24:0/14:1(9Z)); PC(24:0/15:0); PC(24:0/16:0); PC(24:0/16:1(9Z)); PC(24:0/18:0); PC(24:0/18:1(11Z)); PC(24:0/18:1(9Z)); PC(24:0/18:2(9Z,12Z)); PC(24:0/18:3(6Z,9Z,12Z)); PC(24:0/18:3(9Z,12Z,15Z)); PC(24:0/18:4(6Z,9Z,12Z,15Z)); PC(24:0/20:0); PC(24:0/20:1(11Z)); PC(24:0/20:2(11Z,14Z)); PC(24:0/20:3(5Z,8Z,11Z)); PC(24:0/20:3(8Z,11Z,14Z)); PC(24:0/20:4(5Z,8Z,11Z,14Z)); PC(24:0/20:4(8Z,11Z,14Z,17Z)); PC(24:0/20:5(5Z,8Z,11Z,14Z,17Z)); PC(24:0/22:0); PC(24:0/22:1(13Z)); PC(24:0/22:2(13Z,16Z)); PC(24:0/22:4(7Z,10Z,13Z,16Z)); PC(24:0/22:5(4Z,7Z,10Z,13Z,16Z)); PC(24:0/22:5(7Z,10Z,13Z,16Z,19Z)); PC(24:0/22:6(4Z,7Z,10Z,13Z,16Z,19Z)); PC(24:0/24:0); PC(24:0/24:1(15Z)); PC(24:0/P-16:0); PC(24:0/P-18:0); PC(24:0/P-18:1(11Z)); PC(24:0/P-18:1(9Z)); PC(24:1(15Z)/14:0); PC(24:1(15Z)/14:1(9Z)); PC(24:1(15Z)/15:0); PC(24:1(15Z)/16:0); PC(24:1(15Z)/16:1(9Z)); PC(24:1(15Z)/18:0); PC(24:1(15Z)/18:1(11Z)); PC(24:1(15Z)/18:1(9Z)); PC(24:1(15Z)/18:2(9Z,12Z)); PC(24:1(15Z)/18:3(6Z,9Z,12Z)); PC(24:1(15Z)/18:3(9Z,12Z,15Z)); PC(24:1(15Z)/18:4(6Z,9Z,12Z,15Z)); PC(24:1(15Z)/20:0); PC(24:1(15Z)/20:1(11Z)); PC(24:1(15Z)/20:2(11Z,14Z)); PC(24:1(15Z)/20:3(5Z,8Z,11Z)); PC(24:1(15Z)/20:3(8Z,11Z,14Z)); PC(24:1(15Z)/20:4(5Z,8Z,11Z,14Z)); PC(24:1(15Z)/20:4(8Z,11Z,14Z,17Z)); PC(24:1(15Z)/20:5(5Z,8Z,11Z,14Z,17Z)); PC(24:1(15Z)/22:0); PC(24:1(15Z)/22:1(13Z)); PC(24:1(15Z)/22:2(13Z,16Z)); PC(24:1(15Z)/22:4(7Z,10Z,13Z,16Z)); PC(24:1(15Z)/22:5(4Z,7Z,10Z,13Z,16Z)); PC(24:1(15Z)/22:5(7Z,10Z,13Z,16Z,19Z)); PC(24:1(15Z)/22:6(4Z,7Z,10Z,13Z,16Z,19Z)); PC(24:1(15Z)/24:0); PC(24:1(15Z)/24:1(15Z)); PC(24:1(15Z)/P-16:0); PC(24:1(15Z)/P-18:0); PC(24:1(15Z)/P-18:1(11Z)); PC(24:1(15Z)/P-18:1(9Z)); PE(14:0/14:0); PE(14:0/14:1(9Z)); PE(14:0/15:0); PE(14:0/16:0); PE(14:0/16:1(9Z)); PE(14:0/18:0); PE(14:0/18:1(11Z)); PE(14:0/18:1(9Z)); PE(14:0/18:2(9Z,12Z)); PE(14:0/18:3(6Z,9Z,12Z)); PE(14:0/18:3(9Z,12Z,15Z)); PE(14:0/18:4(6Z,9Z,12Z,15Z)); PE(14:0/20:0); PE(14:0/20:1(11Z)); PE(14:0/20:2(11Z,14Z)); PE(14:0/20:3(5Z,8Z,11Z)); PE(14:0/20:3(8Z,11Z,14Z)); PE(14:0/20:4(5Z,8Z,11Z,14Z)); PE(14:0/20:4(8Z,11Z,14Z,17Z)); PE(14:0/20:5(5Z,8Z,11Z,14Z,17Z)); PE(14:0/22:0); PE(14:0/22:1(13Z)); PE(14:0/22:2(13Z,16Z)); PE(14:0/22:4(7Z,10Z,13Z,16Z)); PE(14:0/22:5(4Z,7Z,10Z,13Z,16Z)); PE(14:0/22:5(7Z,10Z,13Z,16Z,19Z)); PE(14:0/22:6(4Z,7Z,10Z,13Z,16Z,19Z)); PE(14:0/24:0); PE(14:0/24:1(15Z)); PE(14:0/P-16:0); PE(14:0/P-18:0); PE(14:0/P-18:1(11Z)); PE(14:0/P-18:1(9Z)); PE(14:1(9Z)/14:0); PE(14:1(9Z)/14:1(9Z)); PE(14:1(9Z)/15:0); PE(14:1(9Z)/16:0); PE(14:1(9Z)/16:1(9Z)); PE(14:1(9Z)/18:0); PE(14:1(9Z)/18:1(11Z)); PE(14:1(9Z)/18:1(9Z)); PE(14:1(9Z)/18:2(9Z,12Z)); PE(14:1(9Z)/18:3(6Z,9Z,12Z)); PE(14:1(9Z)/18:3(9Z,12Z,15Z)); PE(14:1(9Z)/18:4(6Z,9Z,12Z,15Z)); PE(14:1(9Z)/20:0); PE(14:1(9Z)/20:1(11Z)); PE(14:1(9Z)/20:2(11Z,14Z)); PE(14:1(9Z)/20:3(5Z,8Z,11Z)); PE(14:1(9Z)/20:3(8Z,11Z,14Z)); PE(14:1(9Z)/20:4(5Z,8Z,11Z,14Z)); PE(14:1(9Z)/20:4(8Z,11Z,14Z,17Z)); PE(14:1(9Z)/20:5(5Z,8Z,11Z,14Z,17Z)); PE(14:1(9Z)/22:0); PE(14:1(9Z)/22:1(13Z)); PE(14:1(9Z)/22:2(13Z,16Z)); PE(14:1(9Z)/22:4(7Z,10Z,13Z,16Z)); PE(14:1(9Z)/22:5(4Z,7Z,10Z,13Z,16Z)); PE(14:1(9Z)/22:5(7Z,10Z,13Z,16Z,19Z)); PE(14:1(9Z)/22:6(4Z,7Z,10Z,13Z,16Z,19Z)); PE(14:1(9Z)/24:0); PE(14:1(9Z)/24:1(15Z)); PE(14:1(9Z)/P-16:0); PE(14:1(9Z)/P-18:0); PE(14:1(9Z)/P-18:1(11Z)); PE(14:1(9Z)/P-18:1(9Z)); PE(15:0/14:0); PE(15:0/14:1(9Z)); PE(15:0/15:0); PE(15:0/16:0); PE(15:0/16:1(9Z)); PE(15:0/18:0); PE(15:0/18:1(11Z)); PE(15:0/18:1(9Z)); PE(15:0/18:2(9Z,12Z)); PE(15:0/18:3(6Z,9Z,12Z)); PE(15:0/18:3(9Z,12Z,15Z)); PE(15:0/18:4(6Z,9Z,12Z,15Z)); PE(15:0/20:0); PE(15:0/20:1(11Z)); PE(15:0/20:2(11Z,14Z)); PE(15:0/20:3(5Z,8Z,11Z)); PE(15:0/20:3(8Z,11Z,14Z)); PE(15:0/20:4(5Z,8Z,11Z,14Z)); PE(15:0/20:4(8Z,11Z,14Z,17Z)); PE(15:0/20:5(5Z,8Z,11Z,14Z,17Z)); PE(15:0/22:0); PE(15:0/22:1(13Z)); PE(15:0/22:2(13Z,16Z)); PE(15:0/22:4(7Z,10Z,13Z,16Z)); PE(15:0/22:5(4Z,7Z,10Z,13Z,16Z)); PE(15:0/22:5(7Z,10Z,13Z,16Z,19Z)); PE(15:0/22:6(4Z,7Z,10Z,13Z,16Z,19Z)); PE(15:0/24:0); PE(15:0/24:1(15Z)); PE(15:0/P-16:0); PE(15:0/P-18:0); PE(15:0/P-18:1(11Z)); PE(15:0/P-18:1(9Z)); PE(16:0/14:0); PE(16:0/14:1(9Z)); PE(16:0/15:0); PE(16:0/16:0); PE(16:0/16:1(9Z)); PE(16:0/18:0); PE(16:0/18:1(11Z)); PE(16:0/18:1(9Z)); PE(16:0/18:2(9Z,12Z)); PE(16:0/18:3(6Z,9Z,12Z)); PE(16:0/18:3(9Z,12Z,15Z)); PE(16:0/18:4(6Z,9Z,12Z,15Z)); PE(16:0/20:0); PE(16:0/20:1(11Z)); PE(16:0/20:2(11Z,14Z)); PE(16:0/20:3(5Z,8Z,11Z)); PE(16:0/20:3(8Z,11Z,14Z)); PE(16:0/20:4(5Z,8Z,11Z,14Z)); PE(16:0/20:4(8Z,11Z,14Z,17Z)); PE(16:0/20:5(5Z,8Z,11Z,14Z,17Z)); PE(16:0/22:0); PE(16:0/22:1(13Z)); PE(16:0/22:2(13Z,16Z)); PE(16:0/22:4(7Z,10Z,13Z,16Z)); PE(16:0/22:5(4Z,7Z,10Z,13Z,16Z)); PE(16:0/22:5(7Z,10Z,13Z,16Z,19Z)); PE(16:0/22:6(4Z,7Z,10Z,13Z,16Z,19Z)); PE(16:0/24:0); PE(16:0/24:1(15Z)); PE(16:0/P-16:0); PE(16:0/P-18:0); PE(16:0/P-18:1(11Z)); PE(16:0/P-18:1(9Z)); PE(16:1(9Z)/14:0); PE(16:1(9Z)/14:1(9Z)); PE(16:1(9Z)/15:0); PE(16:1(9Z)/16:0); PE(16:1(9Z)/16:1(9Z)); PE(16:1(9Z)/18:0); PE(16:1(9Z)/18:1(11Z)); PE(16:1(9Z)/18:1(9Z)); PE(16:1(9Z)/18:2(9Z,12Z)); PE(16:1(9Z)/18:3(6Z,9Z,12Z)); PE(16:1(9Z)/18:3(9Z,12Z,15Z)); PE(16:1(9Z)/18:4(6Z,9Z,12Z,15Z)); PE(16:1(9Z)/20:0); PE(16:1(9Z)/20:1(11Z)); PE(16:1(9Z)/20:2(11Z,14Z)); PE(16:1(9Z)/20:3(5Z,8Z,11Z)); PE(16:1(9Z)/20:3(8Z,11Z,14Z)); PE(16:1(9Z)/20:4(5Z,8Z,11Z,14Z)); PE(16:1(9Z)/20:4(8Z,11Z,14Z,17Z)); PE(16:1(9Z)/20:5(5Z,8Z,11Z,14Z,17Z)); PE(16:1(9Z)/22:0); PE(16:1(9Z)/22:1(13Z)); PE(16:1(9Z)/22:2(13Z,16Z)); PE(16:1(9Z)/22:4(7Z,10Z,13Z,16Z)); PE(16:1(9Z)/22:5(4Z,7Z,10Z,13Z,16Z)); PE(16:1(9Z)/22:5(7Z,10Z,13Z,16Z,19Z)); PE(16:1(9Z)/22:6(4Z,7Z,10Z,13Z,16Z,19Z)); PE(16:1(9Z)/24:0); PE(16:1(9Z)/24:1(15Z)); PE(16:1(9Z)/P-16:0); PE(16:1(9Z)/P-18:0); PE(16:1(9Z)/P-18:1(11Z)); PE(16:1(9Z)/P-18:1(9Z)); PE(18:0/14:0); PE(18:0/14:1(9Z)); PE(18:0/15:0); PE(18:0/16:0); PE(18:0/16:1(9Z)); PE(18:0/18:0); PE(18:0/18:1(11Z)); PE(18:0/18:1(9Z)); PE(18:0/18:2(9Z,12Z)); PE(18:0/18:3(6Z,9Z,12Z)); PE(18:0/18:3(9Z,12Z,15Z)); PE(18:0/18:4(6Z,9Z,12Z,15Z)); PE(18:0/20:0); PE(18:0/20:1(11Z)); PE(18:0/20:2(11Z,14Z)); PE(18:0/20:3(5Z,8Z,11Z)); PE(18:0/20:3(8Z,11Z,14Z)); PE(18:0/20:4(5Z,8Z,11Z,14Z)); PE(18:0/20:4(8Z,11Z,14Z,17Z)); PE(18:0/20:5(5Z,8Z,11Z,14Z,17Z)); PE(18:0/22:0); PE(18:0/22:1(13Z)); PE(18:0/22:2(13Z,16Z)); PE(18:0/22:4(7Z,10Z,13Z,16Z)); PE(18:0/22:5(4Z,7Z,10Z,13Z,16Z)); PE(18:0/22:5(7Z,10Z,13Z,16Z,19Z)); PE(18:0/22:6(4Z,7Z,10Z,13Z,16Z,19Z)); PE(18:0/24:0); PE(18:0/24:1(15Z)); PE(18:0/P-16:0); PE(18:0/P-18:0); PE(18:0/P-18:1(11Z)); PE(18:0/P-18:1(9Z)); PE(18:1(11Z)/14:0); PE(18:1(11Z)/14:1(9Z)); PE(18:1(11Z)/15:0); PE(18:1(11Z)/16:0); PE(18:1(11Z)/16:1(9Z)); PE(18:1(11Z)/18:0); PE(18:1(11Z)/18:1(11Z)); PE(18:1(11Z)/18:1(9Z)); PE(18:1(11Z)/18:2(9Z,12Z)); PE(18:1(11Z)/18:3(6Z,9Z,12Z)); PE(18:1(11Z)/18:3(9Z,12Z,15Z)); PE(18:1(11Z)/18:4(6Z,9Z,12Z,15Z)); PE(18:1(11Z)/20:0); PE(18:1(11Z)/20:1(11Z)); PE(18:1(11Z)/20:2(11Z,14Z)); PE(18:1(11Z)/20:3(5Z,8Z,11Z)); PE(18:1(11Z)/20:3(8Z,11Z,14Z)); PE(18:1(11Z)/20:4(5Z,8Z,11Z,14Z)); PE(18:1(11Z)/20:4(8Z,11Z,14Z,17Z)); PE(18:1(11Z)/20:5(5Z,8Z,11Z,14Z,17Z)); PE(18:1(11Z)/22:0); PE(18:1(11Z)/22:1(13Z)); PE(18:1(11Z)/22:2(13Z,16Z)); PE(18:1(11Z)/22:4(7Z,10Z,13Z,16Z)); PE(18:1(11Z)/22:5(4Z,7Z,10Z,13Z,16Z)); PE(18:1(11Z)/22:5(7Z,10Z,13Z,16Z,19Z)); PE(18:1(11Z)/22:6(4Z,7Z,10Z,13Z,16Z,19Z)); PE(18:1(11Z)/24:0)

Protein: Phospholipid scramblase 3 (gene PLSCR3, UniProt Q9NRY6, HMDBP07295, locus 17p13.1); also called Ca(2+)-dependent phospholipid scramblase 3, PL scramblase 3 (part 2 of 12)